One subsystem of bin12.mdl (vicru93/Community-scale-metabolic-modelling-in-AD), a genome-scale metabolic model of an organism or community that the file does not name: 10 reactions and 4 genes.
The model file names no subsystems; reactions are grouped by the subsystem or pathway that their identifiers have in BiGG, VMH, KEGG or MetaCyc, so a group may be only a fragment of its pathway.

reaction | equation | compartment | EC | gene rule | PMID
potassium irreversible transport via proton symporter | H+ [extracellular space] + K+ [extracellular space] <=> H+ [cytosol] + K+ [cytosol] | several | 2.A.37.-.- | g_CALWZE01_s_.CDS.2056 and g_CALWZE01_s_.CDS.2056_mRNA | -
phosphate transport in/out via three Na+ symporter | Phosphate [extracellular space] + 3 Na+ [extracellular space] => Phosphate [cytosol] + 3 Na+ [cytosol] | several | 2.A.58.-.- | g_CALWZE01_s_.CDS.1263_mRNA and g_CALWZE01_s_.CDS.1263 | -
acetate reversible transport via proton symport | Acetate [extracellular space] + H+ [extracellular space] <=> Acetate [cytosol] + H+ [cytosol] | several | 2.A.1.13.- | - | -
Methanol diffusion | Methanol [extracellular space] <=> Methanol [cytosol] | several | - | - | -
acetaldehyde transport via diffusion (extracellular to periplasm) | Acetaldehyde [cytosol] <=> Acetaldehyde [extracellular space] | several | - | - | -
h2s transport (periplasm) | H2S [cytosol] <=> H2S [extracellular space] | several | - | - | -
sulfite transport via diffusion (extracellular to periplasm) | Sulfite [cytosol] <=> Sulfite [extracellular space] | several | - | - | -
calcium transport in/out via proton antiporter | Ca2+ [extracellular space] + H+ [cytosol] => Ca2+ [cytosol] + H+ [extracellular space] | several | 2.A.19.-.- | - | -
NADP transporter | NADP [extracellular space] => NADP [cytosol] | several | - | - | -
Cobalt-ABC transport | H2O [cytosol] + ATP [cytosol] + Co2+ [extracellular space] => ADP [cytosol] + Phosphate [cytosol] + H+ [cytosol] + Co2+ [cytosol] | several | - | - | -

Genes: g_CALWZE01_s_.CDS.2056, g_CALWZE01_s_.CDS.2056_mRNA, g_CALWZE01_s_.CDS.1263_mRNA, g_CALWZE01_s_.CDS.1263

Subsystem: Transport, extracellular